Lactobacillus apis strain R-53131 (Tjmoutinho/Lactobacillus): Arginine and proline metabolism
Organism: Lactobacillus apis
7 reactions and 3 genes.
The model file names no subsystems; reactions are grouped by the subsystem or pathway that their identifiers have in BiGG, VMH, KEGG or MetaCyc, so a group may be only a fragment of its pathway.

1. L-ornithine carboxy-lyase (putrescine-forming) (rxn00470_c), EC 4.1.1.17
   Ornithine + H+ -> CO2 + Putrescine  (cytosol)
   Genes: 303541_._4_._peg_._1332

2. L-glutamate 5-semialdehyde dehydratase (spontaneous) (rxn02374_c)
   L-Glutamate5-semialdehyde -> H2O + H+ + 1-Pyrroline-5-carboxylate  (cytosol)

3. L-Proline:NADP+ 5-oxidoreductase (rxn00931_c), EC 1.5.1.2
   NADP + L-Proline <-> NADPH + 2 H+ + 1-Pyrroline-5-carboxylate  (cytosol)
   Genes: 303541_._4_._peg_._1493

4. L-Proline:NAD+ 5-oxidoreductase (rxn00929_c), EC 1.5.1.2
   NAD + L-Proline <-> NADH + 2 H+ + 1-Pyrroline-5-carboxylate  (cytosol)
   Genes: 303541_._4_._peg_._1493

5. gamma-glutamyl-gamma aminobutyric acid dehydrogenase (rxn05127_c), EC 1.2.1.-
   H2O + NADP + gamma-glutamyl-gamma-butyraldehyde -> NADPH + 2 H+ + gamma-Glutamyl-GABA  (cytosol)
   Genes: 303541_._4_._peg_._1338

6. 4-aminobutanal:NAD+ 1-oxidoreductase (rxn01851_c), EC 1.2.1.-, 1.2.1.19, 1.2.1.3
   H2O + NAD + 4-Aminobutanal -> NADH + 2 H+ + GABA  (cytosol)
   Genes: 303541_._4_._peg_._1338

7. rxn05126 (rxn05126_c), EC 1.2.1.-
   H2O + NAD + gamma-glutamyl-gamma-butyraldehyde -> NADH + 2 H+ + gamma-Glutamyl-GABA  (cytosol)
   Genes: 303541_._4_._peg_._1338